NP_bin_8_pep (JianfengLiu1/Biohydrogen_GEMs_iMeta): Pyrimidine metabolism
Organism: an organism or community that the file does not name
16 reactions and 3 genes.
The model file names no subsystems; reactions are grouped by the subsystem or pathway that their identifiers have in BiGG, VMH, KEGG or MetaCyc, so a group may be only a fragment of its pathway.

1. DATP:cytidine 5'-phosphotransferase, EC 2.7.1.48
   Cytidine + DATP => CMP + DADP + H+  (cytosol)
   Genes: NP_bin_8_GM001296

2. DATP:uridine 5'-phosphotransferase, EC 2.7.1.48
   DATP + Uridine => DADP + H+ + UMP  (cytosol)
   Genes: NP_bin_8_GM001296

3. DCMP deaminase, EC 3.5.4.12
   DCMP + H2O + H+ => DUMP + Ammonium  (cytosol)
   Genes: NP_bin_8_GM000032

4. Thymidylate synthase (FAD dependent), EC 2.1.1.148
   DUMP + H+ + 5,10-Methylenetetrahydrofolate + NADPH => DTMP + NADP+ + 5,6,7,8-Tetrahydrofolate  (cytosol)

5. DCTP:cytidine 5'-phosphotransferase, EC 2.7.1.48
   Cytidine + DCTP => CMP + DCDP + H+  (cytosol)
   Genes: NP_bin_8_GM001296

6. DCTP:uridine 5'-phosphotransferase, EC 2.7.1.48
   DCTP + Uridine => DCDP + H+ + UMP  (cytosol)
   Genes: NP_bin_8_GM001296

7. DGTP:cytidine 5'-phosphotransferase, EC 2.7.1.48
   Cytidine + DGTP => CMP + DGDP + H+  (cytosol)
   Genes: NP_bin_8_GM001296

8. DGTP:uridine 5'-phosphotransferase, EC 2.7.1.48
   DGTP + Uridine => DGDP + H+ + UMP  (cytosol)
   Genes: NP_bin_8_GM001296

9. DTTP:cytidine 5'-phosphotransferase, EC 2.7.1.48
   Cytidine + DTTP => CMP + DTDP + H+  (cytosol)
   Genes: NP_bin_8_GM001296

10. DTTP:uridine 5'-phosphotransferase, EC 2.7.1.48
   DTTP + Uridine => DTDP + H+ + UMP  (cytosol)
   Genes: NP_bin_8_GM001296

11. DUTP:cytidine 5'-phosphotransferase, EC 2.7.1.48
   Cytidine + DUTP <=> CMP + DUDP + H+  (cytosol)
   Genes: NP_bin_8_GM001296

12. DUTP:uridine 5'-phosphotransferase, EC 2.7.1.48
   DUTP + Uridine => DUDP + H+ + UMP  (cytosol)
   Genes: NP_bin_8_GM001296

13. ITP:cytidine 5'-phosphotransferase, EC 2.7.1.48
   Cytidine + ITP => CMP + H+ + IDP  (cytosol)
   Genes: NP_bin_8_GM000935 or NP_bin_8_GM001296

14. Uridine kinase (ITP:Uridine), EC 2.7.1.48
   ITP + Uridine => H+ + IDP + UMP  (cytosol)
   Genes: NP_bin_8_GM000935 or NP_bin_8_GM001296

15. UTP:cytidine 5'-phosphotransferase, EC 2.7.1.48
   Cytidine + UTP => CMP + H+ + UDP  (cytosol)
   Genes: NP_bin_8_GM001296

16. UTP:uridine 5'-phosphotransferase, EC 2.7.1.48
   Uridine + UTP => H+ + UDP + UMP  (cytosol)
   Genes: NP_bin_8_GM001296